# Cardiolipin Biosynthesis CL(i-12:0/i-14:0/i-12:0/a-15:0) (SMP0051819, PW052727)

Organism: Homo sapiens
Category: Disease

## Description
Cardiolipin (CL) is an important component of the inner mitochondrial membrane where it constitutes about 20% of the total lipid composition. It is essential for the optimal function of numerous enzymes that are involved in mitochondrial energy metabolism. (Wikipedia) Cardiolipin biosynthesis occurs mainly in the mitochondria, but there also exists an alternative synthesis route for CDP-diacylglycerol that takes place in the endoplasmic reticulum. This second route may supplement this pathway. All membrane-localized enzymes are coloured dark green in the image. First, dihydroxyacetone phosphate (or glycerone phosphate) from glycolysis is used by the cytosolic enzyme glycerol-3-phosphate dehydrogenase [NAD(+)] to synthesize sn-glycerol 3-phosphate. Second, the mitochondrial outer membrane enzyme glycerol-3-phosphate acyltransferase esterifies an acyl-group to the sn-1 position of sn-glycerol 3-phosphate to form 1-acyl-sn-glycerol 3-phosphate (lysophosphatidic acid or LPA). Third, the enzyme 1-acyl-sn-glycerol-3-phosphate acyltransferase converts LPA into phosphatidic acid (PA or 1,2-diacyl-sn-glycerol 3-phosphate) by esterifying an acyl-group to the sn-2 position of the glycerol backbone. PA is then transferred to the inner mitochondrial membrane to continue cardiolipin synthesis. Fourth, magnesium-dependent phosphatidate cytidylyltransferase catalyzes the conversion of PA into CDP-diacylglycerol. Fifth, CDP-diacylglycerol--glycerol-3-phosphate 3-phosphatidyltransferase synthesizes phosphatidylglycerophosphate (PGP). Sixth, phosphatidylglycerophosphatase and protein-tyrosine phosphatase dephosphorylates PGP to form phosphatidylglycerol (PG). Last, cardiolipin synthase catalyzes the synthesis of cardiolipin by transferring a phosphatidyl group from a second CDP-diacylglycerol to PG. It requires a divalent metal cation cofactor. Newly synthesized cardiolipins undergo remodeling, a process carried out by the enzyme tafazzin. A mutated tafazzin gene disrupts this post-synthetic remodeling and causes Barth syndrome (BTHS), an X-linked human disease (PMID: 16973164). BTHS patients seem to lack acyl specificity and consequently, many potential cardiolipin species can exist (PMID: 16226238).

## Proteins
Phosphatidate cytidylyltransferase 2 (CDS2, O95674); Cardiolipin synthase (CRLS1, Q9UJA2); CDP-diacylglycerol--glycerol-3-phosphate 3-phosphatidyltransferase, mitochondrial (PGS1, Q32NB8); Glycerol-3-phosphate acyltransferase 1, mitochondrial (GPAM, Q9HCL2); Glycerol-3-phosphate dehydrogenase [NAD(+)], cytoplasmic (GPD1, P21695); Phosphatidylglycerophosphatase and protein-tyrosine phosphatase 1 (PTPMT1, Q8WUK0); 1-acyl-sn-glycerol-3-phosphate acyltransferase epsilon (AGPAT5, Q9NUQ2)

## Metabolites
CDP-DG(i-12:0/a-15:0); CDP-DG(i-12:0/i-14:0); CL(i-12:0/i-14:0/i-12:0/a-15:0); Coenzyme A; Cytidine monophosphate; Cytidine triphosphate; Dihydroxyacetone phosphate; Glycerol 3-phosphate; Hydrogen Ion; Isododecanoyl-CoA; Isotetradecanoyl-CoA; LPA(i-12:0/0:0); NAD; NADH; PA(i-12:0/i-14:0); PG(i-12:0/i-14:0); PGP(i-12:0/i-14:0); Phosphate; Pyrophosphate; Water

## Reactions
1. NADH + Dihydroxyacetone phosphate + Hydrogen Ion => NAD + Glycerol 3-phosphate; catalyst: Glycerol-3-phosphate dehydrogenase [NAD(+)], cytoplasmic (GPD1)
2. Isododecanoyl-CoA + Glycerol 3-phosphate => Coenzyme A + LPA(i-12:0/0:0); catalyst: Glycerol-3-phosphate acyltransferase 1, mitochondrial (GPAM)
3. LPA(i-12:0/0:0) + Isotetradecanoyl-CoA => Coenzyme A + PA(i-12:0/i-14:0); catalyst: 1-acyl-sn-glycerol-3-phosphate acyltransferase epsilon (AGPAT5)
4. PA(i-12:0/i-14:0) + Cytidine triphosphate => Pyrophosphate + CDP-DG(i-12:0/i-14:0); catalyst: Phosphatidate cytidylyltransferase 2 (CDS2); EC 2.7.7.41
5. Glycerol 3-phosphate + CDP-DG(i-12:0/i-14:0) => Cytidine monophosphate + PGP(i-12:0/i-14:0); catalyst: CDP-diacylglycerol--glycerol-3-phosphate 3-phosphatidyltransferase, mitochondrial (PGS1); EC 2.7.8.5
6. PGP(i-12:0/i-14:0) + Water => PG(i-12:0/i-14:0) + Phosphate; catalyst: Phosphatidylglycerophosphatase and protein-tyrosine phosphatase 1 (PTPMT1)
7. CDP-DG(i-12:0/a-15:0) + PG(i-12:0/i-14:0) => Cytidine monophosphate + CL(i-12:0/i-14:0/i-12:0/a-15:0); catalyst: Cardiolipin synthase (CRLS1)

## Linked pathways
Glycolysis via Dihydroxyacetone phosphate

## References
PMID 16678169, PMID 21173190, PMID 22409430, PMID 18238778, PMID 16460752, PMID 24549054, PMID 7772607, PMID 14702039, PMID 17974005